Path2Models BMID000000142041: Amino sugar and nucleotide sugar metabolism
Organism: Streptococcus pneumoniae (strain AP200)
34 reactions and 68 genes.
The model assigns no subsystems; reactions are grouped by the KEGG pathway of their KEGG reaction, so a group may be only a fragment of its pathway. Arrows are two-way because the pipeline did not curate directions.

- UDP-D-glucose(2-) <-> UDP-alpha-D-galactose in the intracellular. UDP-glucose 4-epimerase (EC 5.1.3.2), encoded by SPAP_1138 or SPAP_1628 or SPAP_1824 or SPAP_1862 or MetaCyc_GHDB_1136_MONOMER or MetaCyc_GHDB_1625_MONOMER or MetaCyc_GHDB_1821_MONOMER or MetaCyc_GHDB_1859_MONOMER.
- alpha-D-galactose 1-phosphate(2-) + UDP-D-glucose(2-) <-> alpha-D-glucose 1-phosphate(2-) + UDP-alpha-D-galactose in the intracellular. UDP-glucose:alpha-D-galactose-1-phosphate uridylyltransferase (EC 2.7.7.12), encoded by SPAP_1825 or SPAP_1848 or MetaCyc_GHDB_1822_MONOMER or MetaCyc_GHDB_1845_MONOMER.
- alpha-D-glucose 6-phosphate(2-) <-> alpha-D-glucose 1-phosphate(2-) in the intracellular. alpha-D-Glucose 1-phosphate 1,6-phosphomutase (EC 5.4.2.10, 5.4.2.2, 5.4.2.5, 5.4.2.6, 5.4.2.8), encoded by SPAP_1521 or MetaCyc_GHDB_1519_MONOMER.
- H(+) + diphosphate(3-) + UDP-D-glucose(2-) <-> H(+) + UTP (3-) + alpha-D-glucose 1-phosphate(2-) in the intracellular. UTP:alpha-D-glucose-1-phosphate uridylyltransferase (EC 2.7.7.9), encoded by SPAP_2138 or MetaCyc_GHDB_2134_MONOMER.
- H(+) + ATP + alpha-D-glucose 1-phosphate(2-) <-> diphosphate(3-) + ADP-D-glucose in the intracellular. ATP:alpha-D-glucose-1-phosphate adenylyltransferase (EC 2.7.7.27), encoded by SPAP_1071 or SPAP_1072 or MetaCyc_GHDB_1069_MONOMER or MetaCyc_GHDB_1070_MONOMER.
- H(+) + diphosphate(3-) + UDP-N-acetyl-alpha-D-glucosamine(2-) <-> H(+) + UTP (3-) + N-acetyl-alpha-D-glucosamine 1-phosphate(2-) in the intracellular. UTP:N-acetyl-alpha-D-glucosamine-1-phosphate uridylyltransferase (EC 2.7.7.23), encoded by SPAP_1024 or MetaCyc_GHDB_1022_MONOMER.
- H(+) + CoA + N-acetyl-alpha-D-glucosamine 1-phosphate(2-) <-> acetyl-CoA(4-) + alpha-D-glucosamine 1-phosphate(1-) in the intracellular. Acetyl-CoA:D-glucosamine-1-phosphate N-acetyltransferase (EC 2.3.1.157), encoded by SPAP_1024 or MetaCyc_GHDB_1022_MONOMER.
- H(+) + CoA + N-acetyl-D-glucosamine 6-phosphate <-> acetyl-CoA(4-) + 2-ammonio-2-deoxy-D-glucopyranose 6-phosphate(1-) in the intracellular. acetyl-CoA:D-glucosamine-6-phosphate N-acetyltransferase (EC 2.3.1.4), encoded by SPAP_2082.
- L-glutamine zwitterion + beta-D-fructofuranose 6-phosphate(2-) <-> 2-ammonio-2-deoxy-D-glucopyranose 6-phosphate(1-) + L-glutamate in the intracellular. L-glutamine:D-fructose-6-phosphate isomerase (deaminating) (EC 2.6.1.16), encoded by SPAP_0315 or SPAP_1446 or MetaCyc_GHDB_314_MONOMER.
- H2O + 2-ammonio-2-deoxy-D-glucopyranose 6-phosphate(1-) <-> NH4(+) + beta-D-fructofuranose 6-phosphate(2-) in the intracellular. D-glucosamine-6-phosphate aminohydrolase (ketol isomerizing) (EC 3.5.99.6), encoded by SPAP_1446 or SPAP_0315 or MetaCyc_GHDB_1444_MONOMER.
- beta-D-fructofuranose 6-phosphate(2-) <-> alpha-D-glucose 6-phosphate(2-) in the intracellular. alpha-D-Glucose 6-phosphate ketol-isomerase (EC 5.3.1.9), encoded by SPAP_2117 or MetaCyc_GHDB_2113_MONOMER.
- 2 H(+) + alpha-D-glucose 6-phosphate(2-) + Protein histidine <-> D-glucopyranose + Protein N(pi)-phospho-L-histidine in the intracellular. Protein-N(pai)-phosphohistidine:sugar N(pai)-phosphotransferase (EC 2.7.1.69), encoded by SPAP_0733 or SPAP_1689.
- 2 H(+) + D-mannopyranose 6-phosphate(2-) + Protein histidine <-> D-mannopyranose + Protein N(pi)-phospho-L-histidine in the intracellular. Protein-N(pai)-phosphohistidine:sugar N(pai)-phosphotransferase (EC 2.7.1.69), encoded by SPAP_0109 or SPAP_0110 or SPAP_0111 or SPAP_0112 or SPAP_0329 or SPAP_0330 or SPAP_0331 or SPAP_2210 or SPAP_2211 or SPAP_2212 or SPAP_2213.
- 2 H(+) + N-acetyl-beta-muramate 6-phosphate + Protein histidine <-> N-acetylmuramate + Protein N(pi)-phospho-L-histidine in the intracellular. Protein-N(pai)-phosphohistidine:sugar N(pai)-phosphotransferase (EC 2.7.1.69), encoded by SPAP_0733.
- H(+) + D-mannopyranose 6-phosphate(2-) + ADP <-> D-mannopyranose + ATP in the intracellular. ATP:D-mannose 6-phosphotransferase (EC 2.7.1.1, 2.7.1.7), encoded by SPAP_0109 or SPAP_0110 or SPAP_0111 or SPAP_0112 or SPAP_0329 or SPAP_0330 or SPAP_0331 or SPAP_2210 or SPAP_2211 or SPAP_2212 or SPAP_2213.
- H(+) + alpha-D-glucose 6-phosphate(2-) + ADP <-> ATP + alpha-D-glucose in the intracellular. ATP:alpha-D-glucose 6-phosphotransferase (EC 2.7.1.1, 2.7.1.2), encoded by SPAP_0657.
- an oligophosphate + alpha-D-glucose <-> an oligophosphate + alpha-D-glucose 6-phosphate(2-) in the intracellular. Polyphosphate:D-glucose 6-phosphotransferase (EC 2.7.1.63), encoded by SPAP_0657.
- H(+) + ADP + beta-D-fructofuranose 6-phosphate(2-) <-> beta-D-fructofuranose + ATP in the intracellular. ATP:D-fructose 6-phosphotransferase (EC 2.7.1.1, 2.7.1.4), encoded by SPAP_1726 or MetaCyc_GHDB_1723_MONOMER.
- beta-D-fructofuranose 6-phosphate(2-) <-> D-mannopyranose 6-phosphate(2-) in the intracellular. D-mannose-6-phosphate aldose-ketose-isomerase (EC 5.3.1.8), encoded by SPAP_0712 or MetaCyc_GHDB_711_MONOMER.
- alpha-D-mannose 1-phosphate(2-) <-> D-mannopyranose 6-phosphate(2-) in the intracellular. D-mannose 6-phosphate 1,6-phosphomutase (EC 5.4.2.8), encoded by MetaCyc_GHDB_1519_MONOMER or MetaCyc_GHDB_1579_MONOMER.
- H2O + N-acetyl-D-glucosamine 6-phosphate <-> acetate + 2-ammonio-2-deoxy-D-glucopyranose 6-phosphate(1-) in the intracellular. N-Acetyl-D-glucosamine-6-phosphate amidohydrolase (EC 3.5.1.25), encoded by SPAP_2082 or MetaCyc_GHDB_2080_MONOMER.
- H2O + chitin <-> acetate + chitosan in the intracellular. Chitin amidohydrolase (EC 3.5.1.41), encoded by MetaCyc_GHDB_1504_MONOMER.
- alpha-D-glucosamine 1-phosphate(1-) <-> 2-ammonio-2-deoxy-D-glucopyranose 6-phosphate(1-) in the intracellular. D-Glucosamine 1-phosphate 1,6-phosphomutase (EC 5.4.2.10, 5.4.2.2), encoded by SPAP_1581 or MetaCyc_GHDB_1579_MONOMER.
- H(+) + diphosphate(3-) + UDP-alpha-D-galactose <-> H(+) + UTP (3-) + alpha-D-galactose 1-phosphate(2-) in the intracellular. UTP:alpha-D-galactose-1-phosphate uridylyltransferase (EC 2.7.7.10), encoded by SPAP_1825 or SPAP_1848 or MetaCyc_GHDB_1822_MONOMER or MetaCyc_GHDB_1845_MONOMER or MetaCyc_GHDB_2134_MONOMER.
- H(+) + alpha-D-galactose 1-phosphate(2-) + ADP <-> ATP + D-galactopyranose in the intracellular. ATP:D-galactose 1-phosphotransferase (EC 2.7.1.6), encoded by SPAP_1849.
- H(+) + GTP + alpha-D-mannose 1-phosphate(2-) <-> diphosphate(3-) + GDP-alpha-D-mannose in the intracellular. GTP:alpha-D-mannose-1-phosphate guanylyltransferase (EC 2.7.7.13), no gene assigned.
- UDP-N-acetyl-alpha-D-glucosamine(2-) + phosphoenolpyruvate <-> UDP-N-acetyl-3-O-(1-carboxylatovinyl)-alpha-D-glucosamine + phosphate in the intracellular. Phosphoenolpyruvate:UDP-N-acetyl-D-glucosamine 1-carboxyvinyl-transferase (EC 2.5.1.7), encoded by SPAP_1111 or SPAP_1976 or MetaCyc_GHDB_1109_MONOMER or MetaCyc_GHDB_1973_MONOMER.
- H(+) + NADH(2-) + UDP-N-acetyl-3-O-(1-carboxylatovinyl)-alpha-D-glucosamine <-> UDP-N-acetyl-alpha-D-muramate + NAD(+) in the intracellular. UDP-N-acetylmuramate:NADP+ oxidoreductase (EC 1.1.1.158), encoded by SPAP_1421.
- H2O + UDP-D-glucose(2-) + 2 NAD(+) <-> 3 H(+) + 2 NADH(2-) + UDP-alpha-D-glucuronate(3-) in the intracellular. UDP-glucose:NAD+ 6-oxidoreductase (EC 1.1.1.22), encoded by SPAP_0204 or MetaCyc_GHDB_203_MONOMER.
- H(+) + UDP-N-acetyl-3-O-(1-carboxylatovinyl)-alpha-D-glucosamine + NADPH <-> NADP(+) + UDP-N-acetyl-alpha-D-muramate in the intracellular. UDP-N-acetylmuramate:NADP+ oxidoreductase (EC 1.1.1.158), encoded by SPAP_1421 or MetaCyc_GHDB_1419_MONOMER.
- N-acetyl-D-glucosamine 6-phosphate <-> N-acetyl-D-mannosamine-6-phosphate in the intracellular. N-Acetyl-D-glucosamine 6-phosphate 2-epimerase (EC 5.1.3.9), encoded by SPAP_1358 or SPAP_1690 or MetaCyc_GHDB_1356_MONOMER or MetaCyc_GHDB_1687_MONOMER.
- H(+) + N-acetyl-D-mannosamine-6-phosphate + ADP <-> ATP + N-acetyl-alpha-D-mannosamine in the intracellular. ATP:N-acyl-D-mannosamine 6-phosphotransferase (EC 2.7.1.59, 2.7.1.60), encoded by MetaCyc_GHDB_656_MONOMER.
- pyruvate + N-acetyl-alpha-D-mannosamine <-> N-acetylneuraminate in the intracellular. D-Mannitol:NAD+ 2-oxidoreductase (EC 4.1.3.3), encoded by SPAP_1357 or SPAP_1681.
- N,N'-diacetylchitobiose + H2O <-> 2 N-acetyl-D-glucosamine in the intracellular. chitobiose N-acetylglucosaminohydrolase (EC 3.2.1.52), encoded by SPAP_0106.

Genes: SPAP_0733, SPAP_1689, SPAP_2117, MetaCyc_GHDB_2113_MONOMER, SPAP_1521, MetaCyc_GHDB_1519_MONOMER, SPAP_0657, SPAP_2138, MetaCyc_GHDB_2134_MONOMER, SPAP_0204, MetaCyc_GHDB_203_MONOMER, SPAP_0109, SPAP_0110, SPAP_0111, SPAP_0112, SPAP_0329, SPAP_0330, SPAP_0331, SPAP_2210, SPAP_2211, SPAP_2212, SPAP_2213, SPAP_1726, MetaCyc_GHDB_1723_MONOMER, SPAP_0712, MetaCyc_GHDB_711_MONOMER, SPAP_1138, SPAP_1628, SPAP_1824, SPAP_1862, MetaCyc_GHDB_1136_MONOMER, MetaCyc_GHDB_1625_MONOMER, MetaCyc_GHDB_1821_MONOMER, MetaCyc_GHDB_1859_MONOMER, SPAP_1825, SPAP_1848, MetaCyc_GHDB_1822_MONOMER, MetaCyc_GHDB_1845_MONOMER, SPAP_1849, SPAP_0315, SPAP_1446, MetaCyc_GHDB_314_MONOMER, SPAP_1071, SPAP_1072, MetaCyc_GHDB_1069_MONOMER, MetaCyc_GHDB_1070_MONOMER, SPAP_1024, MetaCyc_GHDB_1022_MONOMER, MetaCyc_GHDB_1444_MONOMER, SPAP_2082, MetaCyc_GHDB_2080_MONOMER, SPAP_1581, MetaCyc_GHDB_1579_MONOMER, SPAP_1111, SPAP_1976, MetaCyc_GHDB_1109_MONOMER, MetaCyc_GHDB_1973_MONOMER, SPAP_1421, MetaCyc_GHDB_1419_MONOMER, SPAP_1358, SPAP_1690, MetaCyc_GHDB_1356_MONOMER, MetaCyc_GHDB_1687_MONOMER, SPAP_0106, SPAP_1357, SPAP_1681, MetaCyc_GHDB_656_MONOMER, MetaCyc_GHDB_1504_MONOMER